One subsystem of P2_A5 (Mvgnu/glyclact), a genome-scale metabolic model of an organism or community that the file does not name: 91 reactions and 91 genes.
The model file names no subsystems; reactions are grouped by the subsystem or pathway that their identifiers have in BiGG, VMH, KEGG or MetaCyc, so a group may be only a fragment of its pathway.

1. 1,3-propanediol dehydrogenase
   3-Hydroxypropanal + H+ + NADPH <-> 1,3-Propanediol + NADP+  (cytosol)

2. Arbutin 6-phosphate glucohydrolase, EC 3.2.1.86
   Arbutin 6-phosphate + H2O -> D-Glucose 6-phosphate + Hydroquinone  (cytosol)
   Genes: AIJAFFKC_00495 or AIJAFFKC_00940 or AIJAFFKC_00944 or AIJAFFKC_03071 or AIJAFFKC_03072
   MetaNetX MNXR95165

3. Phosphoglucomutase, EC 5.4.2.2, 5.4.2.5, 5.4.2.8
   D-Glucose 1-phosphate <-> D-Glucose 6-phosphate  (cytosol)
   Genes: AIJAFFKC_00720 or AIJAFFKC_01404 or AIJAFFKC_01605
   KEGG R08639; MetaNetX MNXR102548

4. N-acetylmuramate 6-phosphate hydrolase, EC 4.2.1.126
   N-acetylmuramate 6-phosphate + H2O -> N-Acetyl-D-glucosamine 6-phosphate + D-Lactate  (cytosol)
   Genes: AIJAFFKC_00947
   Rhea 26410, 26411; KEGG R08555; MetaNetX MNXR95273

5. N-acetylglucosamine-6-phosphate deacetylase, EC 3.5.1.25
   N-Acetyl-D-glucosamine 6-phosphate + H2O -> Acetate + D-Glucosamine 6-phosphate  (cytosol)
   Genes: AIJAFFKC_02612
   Rhea 22936, 22937; KEGG R02059; MetaNetX MNXR95528

6. Glucosamine-6-phosphate deaminase, EC 3.5.99.6
   D-Glucosamine 6-phosphate + H2O -> D-Fructose 6-phosphate + Ammonium  (cytosol)
   Genes: AIJAFFKC_01831
   KEGG R00765; MetaNetX MNXR99905

7. D-fructose 6-phosphate phosphatase
   D-Fructose 6-phosphate + H2O -> D-Fructose + Phosphate  (cytosol)
   Genes: AIJAFFKC_00087 or AIJAFFKC_00776 or AIJAFFKC_01404 or AIJAFFKC_01601 or AIJAFFKC_02080 or AIJAFFKC_02344
   MetaNetX MNXR99077

8. Hexokinase (D-fructose:ATP), EC 2.7.1.1, 2.7.1.4
   ATP + D-Fructose -> ADP + D-Fructose 6-phosphate + H+  (cytosol)
   Genes: AIJAFFKC_00620 or AIJAFFKC_00848
   KEGG R00867; MetaNetX MNXR100614

9. Mannitol-1-phosphate 5-dehydrogenase, EC 1.1.1.17
   D-Mannitol 1-phosphate + NAD+ <-> D-Fructose 6-phosphate + H+ + NADH  (cytosol)
   Genes: AIJAFFKC_01825
   Rhea 19661, 19662; KEGG R02703; MetaNetX MNXR101311

10. Mannose-6-phosphate isomerase, EC 5.3.1.8
   D-Mannose 6-phosphate <-> D-Fructose 6-phosphate  (cytosol)
   Genes: AIJAFFKC_01220
   KEGG R01819; MetaNetX MNXR101382

11. Sorbitol-6-phosphate dehydrogenase, EC 1.1.1.140
   NAD+ + D-Sorbitol 6-phosphate <-> D-Fructose 6-phosphate + H+ + NADH  (cytosol)
   Rhea 19837, 19838; KEGG R05607; MetaNetX MNXR104285

12. N-acetylmannosamine 6-phosphate epimerase, EC 5.1.3.9
   N-Acetyl-D-mannosamine 6-phosphate <-> N-Acetyl-D-glucosamine 6-phosphate  (cytosol)
   Genes: AIJAFFKC_00908
   Rhea 25257, 25258; KEGG R02087; MetaNetX MNXR95804

13. Adenosine hydrolase, EC 3.2.2.1, 3.2.2.7, 3.2.2.8
   Adenosine + H2O -> Adenine + D-Ribose  (cytosol)
   Genes: AIJAFFKC_01702 or AIJAFFKC_02277
   Rhea 18669, 18670; KEGG R01245; MetaNetX MNXR95459

14. Ribokinase, EC 2.7.1.15
   ATP + D-Ribose -> ADP + H+ + Alpha-D-Ribose 5-phosphate  (cytosol)
   Genes: AIJAFFKC_00826
   MetaNetX MNXR103431

15. Ribose 5-phosphate phosphatase
   H2O + Alpha-D-Ribose 5-phosphate -> Phosphate + D-Ribose  (cytosol)
   Genes: AIJAFFKC_00087 or AIJAFFKC_01404 or AIJAFFKC_01601 or AIJAFFKC_02080 or AIJAFFKC_02344
   MetaNetX MNXR103410

16. Alcohol dehydrogenase (methanol), EC 1.1.1.244
   Methanol + NAD+ <-> Formaldehyde + H+ + NADH  (cytosol)
   Genes: AIJAFFKC_01385
   Rhea 19401, 19402; KEGG R00605; MetaNetX MNXR95708

17. N-acetyl-D-mannosamine kinase, EC 2.7.1.60
   N-Acetyl-D-mannosamine + ATP -> N-Acetyl-D-mannosamine 6-phosphate + ADP + H+  (cytosol)
   Genes: AIJAFFKC_01488
   Rhea 25253, 25254; KEGG R02705; MetaNetX MNXR95805

18. L-fucose isomerase, EC 5.3.1.3
   D Arabinose <-> D-Ribulose  (cytosol)
   Rhea 13849, 13850; KEGG R01577; MetaNetX MNXR95909

19. L-arabinose isomerase, EC 5.3.1.4, 5.3.1.5
   L-Arabinose <-> L-Ribulose  (cytosol)
   Genes: AIJAFFKC_00914
   MetaNetX MNXR95922

20. L-ribulokinase (L-ribulose), EC 2.7.1.16
   ATP + L-Ribulose -> ADP + H+ + L-Ribulose 5-phosphate  (cytosol)
   Genes: AIJAFFKC_00912
   Rhea 22072, 22073; KEGG R02439; MetaNetX MNXR103433

21. L-ribulose-phosphate 4-epimerase, EC 5.1.3.4
   L-Ribulose 5-phosphate <-> D-Xylulose 5-phosphate  (cytosol)
   Genes: AIJAFFKC_00298 or AIJAFFKC_00913
   Rhea 22368, 22369; KEGG R05850; MetaNetX MNXR103434

22. L-ascorbate 6-phosphate lactonase, EC 3.1.1.-
   L-ascorbate-6-phosphate + H2O -> 3-keto-L-gulonate-6-phosphate + H+  (cytosol)
   Rhea 28803, 28804; KEGG R07677; MetaNetX MNXR138067

23. 3-keto-L-gulonate 6-phosphate decarboxylase, EC 4.1.1.85
   3-keto-L-gulonate-6-phosphate + H+ -> CO2 + L-Xylulose 5-phosphate  (cytosol)
   Rhea 14353, 14354; KEGG R07125; MetaNetX MNXR100935

24. L-xylulose 5-phosphate 3-epimerase, EC 5.-.-.-, 5.1.3.22
   L-Xylulose 5-phosphate -> L-Ribulose 5-phosphate  (cytosol)
   Rhea 18497, 18498; KEGG R03244; MetaNetX MNXR105224

25. 6-phospho-beta-glucosidase
   6-Phospho-beta-D-glucosyl-(1,4)-D-glucose + H2O -> D-Glucose 6-phosphate + D-Glucose  (cytosol)
   Genes: AIJAFFKC_00495 or AIJAFFKC_00940 or AIJAFFKC_00944 or AIJAFFKC_01350 or AIJAFFKC_03071 or AIJAFFKC_03072
   MetaNetX MNXR96242

26. Cytidine hydrolase, EC 3.2.2.3, 3.2.2.8
   Cytidine + H2O -> Cytosine + D-Ribose  (cytosol)
   Genes: AIJAFFKC_00867 or AIJAFFKC_01702 or AIJAFFKC_02381
   Rhea 27958, 27959; KEGG R02137; MetaNetX MNXR97040

27. Diacetylchitobiose-6-phosphate hydrolase
   Diacetylchitobiose-6-phosphate + H2O -> N-Acetyl-D-glucosamine 6-phosphate + N-Acetyl-D-glucosamine  (cytosol)
   MetaNetX MNXR96671

28. 2-dehydro-3-deoxygluconokinase, EC 2.7.1.178, 2.7.1.45
   2-Dehydro-3-deoxy-D-gluconate + ATP -> 2-Dehydro-3-deoxy-D-gluconate 6-phosphate + ADP + H+  (cytosol)
   Genes: AIJAFFKC_01809
   Rhea 14797, 14798; KEGG R01541; MetaNetX MNXR138209

29. 2,4-dihydroxyhept-2-ene-1,7-dioic acid aldolase, EC 4.1.2.52
   2,4-Dihydroxyhept-2-enedioate -> Pyruvate + Succinic semialdehyde  (cytosol)
   KEGG R01647; MetaNetX MNXR138233

30. 2,5-diketo-D-gluconate reductase
   2,5-diketo-D-gluconate + H+ + NADPH -> 2-Dehydro-L-gulonate + NADP+  (cytosol)
   Genes: AIJAFFKC_01834 or AIJAFFKC_03183
   MetaNetX MNXR97489

31. 2-Dehydro-L-gulonate reductase to gluconate (NADPH)
   2-Dehydro-L-gulonate + H+ + NADPH -> D-Gluconate + NADP+  (cytosol)
   MetaNetX MNXR94786

32. Deoxyribose-phosphate aldolase, EC 4.1.2.4
   2-Deoxy-D-ribose 5-phosphate -> Acetaldehyde + Glyceraldehyde 3-phosphate  (cytosol)
   Rhea 12821, 12822; KEGG R01066; MetaNetX MNXR97787

33. Aldehyde dehydrogenase (acetaldehyde, NADP), EC 1.2.1.-, 1.2.1.4, 1.2.1.5
   Acetaldehyde + H2O + NADP+ -> Acetate + 2 H+ + NADPH  (cytosol)
   Genes: AIJAFFKC_00264 or AIJAFFKC_01378
   Rhea 25298, 25299; KEGG R00711; MetaNetX MNXR95750

34. Glyceraldehyde-3-phosphate phosphatase
   Glyceraldehyde 3-phosphate + H2O -> D-Glyceraldehyde + Phosphate  (cytosol)
   Genes: AIJAFFKC_01404

35. Alcohol dehydrogenase (glycerol), EC 1.1.1.21, 1.1.1.72
   D-Glyceraldehyde + H+ + NADH <-> Glycerol + NAD+  (cytosol)
   Genes: AIJAFFKC_00824 or AIJAFFKC_01385 or AIJAFFKC_02318
   Rhea 30027, 30028; KEGG R01036; MetaNetX MNXR95709

36. Glycerol kinase, EC 2.7.1.30
   ATP + Glycerol -> ADP + Glycerol 3-phosphate + H+  (cytosol)
   Genes: AIJAFFKC_01593 or AIJAFFKC_01695
   Rhea 21644, 21645; KEGG R00847; MetaNetX MNXR100348

37. Glycerol-3-phosphate dehydrogenase (NADP), EC 1.1.1.94
   Glycerol 3-phosphate + NADP+ <-> Dihydroxyacetone phosphate + H+ + NADPH  (cytosol)
   Genes: AIJAFFKC_01667
   Rhea 11096, 11097; KEGG R00844; MetaNetX MNXR99877

38. Alkaline phosphatase, EC 3.1.3.1, 3.1.3.2
   Dihydroxyacetone phosphate + H2O -> Dihydroxyacetone + Phosphate  (cytosol)
   Genes: AIJAFFKC_01094 or AIJAFFKC_01404
   Rhea 51728, 51729; KEGG R01010; MetaNetX MNXR95764

39. Dihydroxyacetone phosphotransferase, EC 2.7.1.121
   Dihydroxyacetone + Phosphoenolpyruvate -> Dihydroxyacetone phosphate + Pyruvate  (cytosol)
   Genes: AIJAFFKC_00636 or (AIJAFFKC_00634 and AIJAFFKC_00635 and AIJAFFKC_00637 and AIJAFFKC_02900 and AIJAFFKC_02901)
   Rhea 18381, 18382; KEGG R01012; MetaNetX MNXR97364

40. Rhamnulose-1-phosphate aldolase, EC 4.1.2.19
   L-Rhamnulose 1-phosphate <-> Dihydroxyacetone phosphate + L-Lactaldehyde  (cytosol)
   Genes: AIJAFFKC_00888
   Rhea 19689, 19690; KEGG R02263; MetaNetX MNXR104043

41. Tagatose-bisphosphate aldolase, EC 4.1.2.40
   D-Tagatose 1,6-biphosphate <-> Dihydroxyacetone phosphate + Glyceraldehyde 3-phosphate  (cytosol)
   Rhea 22948, 22949; KEGG R01069; MetaNetX MNXR104798

42. Lactaldehyde dehydrogenase, EC 1.2.1.22
   H2O + L-Lactaldehyde + NAD+ -> 2 H+ + L-Lactate + NADH  (cytosol)
   Rhea 14277, 14278; KEGG R01446; MetaNetX MNXR101018

43. Lacaldehyde reductase (S-propane-1,2-diol forming), EC 1.1.1.77
   H+ + L-Lactaldehyde + NADH <-> (S)-Propane-1,2-diol + NAD+  (cytosol)
   Genes: AIJAFFKC_01385
   Rhea 15933, 15934; KEGG R02258; MetaNetX MNXR95714

44. Glycerol-3-phosphatase, EC 3.1.3.2, 3.1.3.21
   Glycerol 3-phosphate + H2O -> Glycerol + Phosphate  (cytosol)
   Genes: AIJAFFKC_00087 or AIJAFFKC_01601 or AIJAFFKC_02344
   KEGG R00841; MetaNetX MNXR99894

45. D-fructose 1-phosphate phosphatase
   D-Fructose 1-phosphate + H2O -> D-Fructose + Phosphate  (cytosol)
   Genes: AIJAFFKC_01404 or AIJAFFKC_02080 or AIJAFFKC_02344

46. Beta-fructofuranosidase, EC 3.2.1.26
   H2O + Sucrose 6-phosphate -> D-Fructose + D-Glucose 6-phosphate  (cytosol)
   Genes: AIJAFFKC_00618
   KEGG R03921; MetaNetX MNXR99590

47. Fructose-1-phosphate kinase, EC 2.7.1.56
   ATP + D-Fructose 1-phosphate -> ADP + D-Fructose 1,6-bisphosphate + H+  (cytosol)
   Genes: AIJAFFKC_01902
   Rhea 14213, 14214; MetaNetX MNXR99652

48. Aldose-1-epimerase, EC 5.1.3.3
   Beta D-Galactose -> D-Galactose  (periplasm)
   Genes: AIJAFFKC_00208
   Rhea 28675, 28676; MetaNetX MNXR99987

49. A-galactosidase (melibiose), EC 3.2.1.22
   H2O + Melibiose -> D-Galactose + D-Glucose  (cytosol)
   Genes: AIJAFFKC_00964
   MetaNetX MNXR138470

50. Galactokinase, EC 2.7.1.6
   ATP + D-Galactose <-> ADP + Alpha-D-Galactose 1-phosphate + H+  (cytosol)
   Genes: AIJAFFKC_00967
   Rhea 13553, 13554; KEGG R01092; MetaNetX MNXR99985

51. UDPglucose--hexose-1-phosphate uridylyltransferase, EC 2.7.7.12
   Alpha-D-Galactose 1-phosphate + UDPglucose <-> D-Glucose 1-phosphate + UDPgalactose  (cytosol)
   Genes: AIJAFFKC_00144
   Rhea 13989, 13990; KEGG R00955; MetaNetX MNXR143436

52. UDPglucose 4-epimerase, EC 5.1.3.2
   UDPglucose <-> UDPgalactose  (cytosol)
   Genes: AIJAFFKC_00968 or AIJAFFKC_01351 or AIJAFFKC_01911 or AIJAFFKC_02683
   Rhea 22168, 22169; KEGG R00291; MetaNetX MNXR143428

53. Gamma-glutamyl-gamma-aminobutyric acid hydrolase, EC 3.5.1.94
   Gamma-glutamyl-gamma aminobutyric acid + H2O -> 4-Aminobutanoate + L-Glutamate  (cytosol)
   Genes: AIJAFFKC_00678
   Rhea 19737, 19738; KEGG R07419; MetaNetX MNXR100114

54. Gamma glutamyl putrescine synthase, EC 6.3.1.11
   ATP + L-Glutamate + Putrescine -> ADP + Gamma-glutamyl-putrescine + H+ + Phosphate  (cytosol)
   MetaNetX MNXR100132

55. Gamma glutamyl putrescine oxidase
   Gamma-glutamyl-putrescine + H2O + O2 -> Gamma-glutamyl-gamma-butyraldehyde + Hydrogen peroxide + Ammonium  (cytosol)
   MetaNetX MNXR100131

56. Galactitol-1-phosphate dehydrogenase, EC 1.1.1.251
   Galactitol 1-phosphate + NAD+ <-> H+ + NADH + D-Tagatose 6-phosphate  (cytosol)
   KEGG R05571; MetaNetX MNXR100275

57. Phosphofructokinase, EC 2.7.1.11, 2.7.1.144, 2.7.1.56
   ATP + D-Tagatose 6-phosphate -> ADP + H+ + D-Tagatose 1,6-biphosphate  (cytosol)
   Genes: AIJAFFKC_00068 or AIJAFFKC_01902
   Rhea 12420, 12421; KEGG R03236; MetaNetX MNXR102509

58. Phosphogluconate phosphatase
   6-Phospho-D-gluconate + H2O -> D-Gluconate + Phosphate  (cytosol)
   Genes: AIJAFFKC_01404

59. Hydroxypyruvate reductase (NADH), EC 1.1.1.26, 1.1.1.29, 1.1.1.81
   H+ + Hydroxypyruvate + NADH -> (R)-Glycerate + NAD+  (cytosol)
   Genes: AIJAFFKC_01638
   Rhea 17905, 17906; KEGG R01388; MetaNetX MNXR100325

60. Ketoinositol reductase
   2-Inosose + H+ + NADPH -> Myo-Inositol + NADP+  (cytosol)
   Genes: AIJAFFKC_00870 or AIJAFFKC_00874
   MetaNetX MNXR100838

61. Myo-Inositol:oxygen oxidoreductase, EC 1.13.99.1
   Myo-Inositol + O2 <-> D-Glucuronate + H2O + H+  (cytosol)
   Rhea 23696, 23697; KEGG R01184; MetaNetX MNXR100839

62. B-galactosidase, EC 3.2.1.108, 3.2.1.23
   H2O + Lactose -> D-Galactose + D-Glucose  (cytosol)
   Genes: AIJAFFKC_00966 or AIJAFFKC_00979
   Rhea 10076, 10077; KEGG R01100, R06114; MetaNetX MNXR101000

63. Lyxose isomerase, EC 5.3.1.-
   L-Lyxose -> L-Xylulose  (cytosol)
   Genes: AIJAFFKC_00887
   KEGG R01906; MetaNetX MNXR138561

64. L-xylulokinase, EC 2.7.1.53
   ATP + L-Xylulose -> ADP + H+ + L-Xylulose 5-phosphate  (cytosol)
   Rhea 18869, 18870; KEGG R01901; MetaNetX MNXR138925

65. 2-O-alpha-mannosyl-6-phosphate-D-glycerate hydrolase, EC 3.2.1.170
   H2O + 2(alpha-D-Mannosyl-6-phosphate)-D-glycerate -> (R)-Glycerate + D-Mannose 6-phosphate  (cytosol)
   Genes: AIJAFFKC_02850
   KEGG R09645; MetaNetX MNXR101397

66. Mannose 6-phosphate phosphatase
   H2O + D-Mannose 6-phosphate -> D-Mannose + Phosphate  (cytosol)
   Genes: AIJAFFKC_00087 or AIJAFFKC_00776 or AIJAFFKC_01404 or AIJAFFKC_01601 or AIJAFFKC_02080 or AIJAFFKC_02344
   Rhea 28554, 28555; MetaNetX MNXR101671

67. Hexokinase (D-mannose:ATP), EC 2.7.1.1, 2.7.1.7
   ATP + D-Mannose -> ADP + H+ + D-Mannose 6-phosphate  (cytosol)
   Genes: AIJAFFKC_00854
   Rhea 11028, 11029; KEGG R01326; MetaNetX MNXR95795

68. Phosphomannomutase, EC 5.4.2.8
   D-Mannose 1-phosphate <-> D-Mannose 6-phosphate  (cytosol)
   Genes: AIJAFFKC_01654
   Rhea 11140, 11141; KEGG R01818; MetaNetX MNXR101729

69. 3-Methylbutanoyl-CoA:(acceptor) 2,3-oxidoreductase, EC 1.3.8.4, 1.3.8.7, 1.3.99.10
   FAD + Isovaleryl-CoA <-> 3-Methylbut-2-enoyl-CoA + FADH2  (cytosol)
   Rhea 12276, 12277; KEGG R04095; MetaNetX MNXR95318

70. Maltodextrin glucosidase (maltoheptaose), EC 3.2.1.20
   H2O + Maltoheptaose -> D-Glucose + Maltohexaose  (cytosol)
   Genes: AIJAFFKC_00616
   MetaNetX MNXR101623

71. Maltodextrin glucosidase (maltohexaose), EC 3.2.1.20
   H2O + Maltohexaose -> D-Glucose + Maltopentaose  (cytosol)
   Genes: AIJAFFKC_00616
   MetaNetX MNXR101622

72. Maltodextrin glucosidase (maltopentaose), EC 3.2.1.20, 3.2.1.74
   H2O + Maltopentaose -> D-Glucose + Maltotetraose  (cytosol)
   Genes: AIJAFFKC_00616
   MetaNetX MNXR101621

73. Maltodextrin glucosidase (maltotetraose)
   H2O + Maltotetraose -> D-Glucose + Maltotriose  (cytosol)
   Genes: AIJAFFKC_00616
   MetaNetX MNXR101620

74. Maltodextrin glucosidase (maltotriose), EC 3.2.1.20
   H2O + Maltotriose -> D-Glucose + Maltose  (cytosol)
   Genes: AIJAFFKC_00616 or AIJAFFKC_00934
   MetaNetX MNXR101619

75. 2-Oxobutanoate formate lyase, EC 2.3.1.54
   2-Oxobutanoate + CoA -> Formate + Propanoyl-CoA  (cytosol)
   Genes: AIJAFFKC_01088
   Rhea 28054, 28055; KEGG R06987; MetaNetX MNXR102135

76. Propanoyl-CoA: succinate CoA-transferase, EC 2.8.3.1
   Propanoyl-CoA + Succinate -> Propionate (n-C3:0) + Succinyl-CoA  (cytosol)
   MetaNetX MNXR103103

77. Propionate kinase, EC 2.7.2.15
   ADP + Propanoyl phosphate <-> ATP + Propionate (n-C3:0)  (cytosol)
   Genes: AIJAFFKC_01756
   MetaNetX MNXR95897

78. Phosphate acetyltransferase, EC 2.3.1.222, 2.3.1.8
   Phosphate + Propanoyl-CoA -> CoA + Propanoyl phosphate  (cytosol)
   Genes: AIJAFFKC_01617
   Rhea 28046, 28047; KEGG R00921; MetaNetX MNXR102416

79. Phosphoglycolate phosphatase, EC 3.1.3.18
   2-Phosphoglycolate + H2O -> Glycolate + Phosphate  (cytosol)
   Genes: AIJAFFKC_00033 or AIJAFFKC_00383 or AIJAFFKC_01404 or AIJAFFKC_01561 or AIJAFFKC_02770
   Rhea 14369, 14370; KEGG R01334; MetaNetX MNXR102543

80. Glycolate oxidase
   Glycolate + Ubiquinone-8 -> Glyoxylate + Ubiquinol-8  (cytosol)
   Genes: AIJAFFKC_00894 or AIJAFFKC_01774
   MetaNetX MNXR100339

81. Glycolate oxidase
   Glycolate + Menaquinone 8 -> Glyoxylate + Menaquinol 8  (cytosol)
   Genes: AIJAFFKC_00894 or AIJAFFKC_01774
   MetaNetX MNXR100340

82. Glycolate oxidase
   2-Demethylmenaquinone 8 + Glycolate -> 2-Demethylmenaquinol 8 + Glyoxylate  (cytosol)
   Genes: AIJAFFKC_00894 or AIJAFFKC_01774
   MetaNetX MNXR100341

83. L-rhamnose isomerase, EC 5.3.1.14
   L-Rhamnose <-> L-Rhamnulose  (cytosol)
   Genes: AIJAFFKC_00887
   Rhea 23160, 23161; KEGG R02437; MetaNetX MNXR104038

84. Rhamnulokinase, EC 2.7.1.5
   ATP + L-Rhamnulose -> ADP + H+ + L-Rhamnulose 1-phosphate  (cytosol)
   Genes: AIJAFFKC_00885
   Rhea 20117, 20118; KEGG R03014; MetaNetX MNXR104039

85. Sucrose hydrolyzing enzyme, EC 2.4.1.10, 2.4.1.4, 2.4.1.9, 3.2.1.10, 3.2.1.20, 3.2.1.26, 3.2.1.48
   H2O + Sucrose -> D-Fructose + D-Glucose  (cytosol)
   Genes: AIJAFFKC_00616 or AIJAFFKC_00618
   KEGG R00801, R06087; MetaNetX MNXR104638

86. L(+)-tartrate dehydratase, EC 4.2.1.32
   L-tartrate -> H2O + Oxaloacetate  (cytosol)
   Genes: AIJAFFKC_02520 or (AIJAFFKC_02520 and AIJAFFKC_02521)
   Rhea 15413, 15414; KEGG R00339; MetaNetX MNXR104718

87. Trehalose-6-phosphate hydrolase, EC 3.2.1.122, 3.2.1.93
   H2O + Alpha,alpha'-Trehalose 6-phosphate -> D-Glucose 6-phosphate + D-Glucose  (cytosol)
   Genes: AIJAFFKC_00616 or AIJAFFKC_00844 or AIJAFFKC_00857 or AIJAFFKC_01800
   Rhea 23008, 23009; KEGG R00837, R06113; MetaNetX MNXR104925

88. TREP
   Phosphate + Trehalose -> D-Glucose 1-phosphate + D-Glucose  (cytosol)
   Genes: AIJAFFKC_00937

89. Uridine hydrolase, EC 3.2.2.3
   H2O + Uridine -> D-Ribose + Uracil  (cytosol)
   Genes: AIJAFFKC_00867 or AIJAFFKC_01702 or AIJAFFKC_02381
   Rhea 15577, 15578; KEGG R01080; MetaNetX MNXR105161

90. Xylulokinase, EC 2.7.1.17
   ATP + D-Xylulose -> ADP + H+ + D-Xylulose 5-phosphate  (cytosol)
   Genes: AIJAFFKC_02882
   Rhea 10964, 10965; KEGG R01639; MetaNetX MNXR105255

91. Hydroxypyruvate isomerase, EC 5.3.1.22
   Hydroxypyruvate <-> 2-Hydroxy-3-oxopropanoate  (cytosol)
   Rhea 11952, 11953; KEGG R01394; MetaNetX MNXR100692

Genes: AIJAFFKC_00495, AIJAFFKC_00940, AIJAFFKC_00944, AIJAFFKC_03071, AIJAFFKC_03072, AIJAFFKC_00947, AIJAFFKC_01702, AIJAFFKC_02277, AIJAFFKC_02612, AIJAFFKC_01385, AIJAFFKC_00824, AIJAFFKC_02318, AIJAFFKC_00264, AIJAFFKC_01378, AIJAFFKC_01094, AIJAFFKC_01404, AIJAFFKC_00908, AIJAFFKC_01488, AIJAFFKC_00914, AIJAFFKC_01350, AIJAFFKC_00867, AIJAFFKC_02381, AIJAFFKC_01809, AIJAFFKC_00636, AIJAFFKC_00634, AIJAFFKC_00635, AIJAFFKC_00637, AIJAFFKC_02900, AIJAFFKC_02901, AIJAFFKC_01834, AIJAFFKC_03183, AIJAFFKC_02080, AIJAFFKC_02344, AIJAFFKC_00087, AIJAFFKC_00776, AIJAFFKC_01601, AIJAFFKC_00618, AIJAFFKC_01902, AIJAFFKC_01667, AIJAFFKC_01831, AIJAFFKC_00967, AIJAFFKC_00208, AIJAFFKC_00964, AIJAFFKC_00678, AIJAFFKC_00894, AIJAFFKC_01774, AIJAFFKC_01593, AIJAFFKC_01695, AIJAFFKC_00854, AIJAFFKC_00620, AIJAFFKC_00848, AIJAFFKC_01638, AIJAFFKC_00870, AIJAFFKC_00874, AIJAFFKC_00966, AIJAFFKC_00979, AIJAFFKC_00887, AIJAFFKC_01825, AIJAFFKC_01220, AIJAFFKC_02850, AIJAFFKC_00616, AIJAFFKC_00934, AIJAFFKC_01088, AIJAFFKC_00068, AIJAFFKC_00033, AIJAFFKC_00383, AIJAFFKC_01561, AIJAFFKC_02770, AIJAFFKC_00720, AIJAFFKC_01605, AIJAFFKC_01654, AIJAFFKC_01756, AIJAFFKC_01617, AIJAFFKC_00826, AIJAFFKC_00912, AIJAFFKC_00298, AIJAFFKC_00913, AIJAFFKC_00885, AIJAFFKC_00888, AIJAFFKC_02520, AIJAFFKC_02521, AIJAFFKC_00844, AIJAFFKC_00857, AIJAFFKC_01800, AIJAFFKC_00937, AIJAFFKC_00968, AIJAFFKC_01351, AIJAFFKC_01911, AIJAFFKC_02683, AIJAFFKC_00144, AIJAFFKC_02882

Subsystem: Alternate Carbon Metabolism